blankName (QuantitativeBiology/ai-hackathon-humangem): genome-scale metabolic model of Homo sapiens
File medium-8664d3c02595ea12_human1-1.19.0_P1.xml.gz in the GitHub repository QuantitativeBiology/ai-hackathon-humangem.
release_status: release candidate (P1 per D11; built before T1)
model_id: medium-8664d3c02595ea12
medium: M2(f=1) DMEM+alanine+asparagine+aspartate+glutamate+proline+pyruvate
medium_source_tier: attribution:1
git_commit: b200324e1cd2eb5a760e6213f188eb33fa0dc7ac
input_shas: {"data/Human1/data/metabolicTasks/metabolicTasks_Essential.txt": "d0c58503fc44d1eb49ea1b89f4cc90930a06bcd2c3972083c0986cfb126a0f18", "data/Human1/model/Human-GEM.xml": "5aa161fbd52e79051dc445d87965db0716219d95ef1a6f0a8c5bd51fd60e075c", "data/depmap/Model.csv": "65eb1895800e71a963a3ab56e5d08c8d006cb0d9e7aa68f7e34a3810a2a3cbc7", "results/m6/scores/line_assignment.tsv": "ab0faa7b5b4e8f2638fa814d20a967f53edde7b82baa792d1dd3f9807e734858", "results/m6/scores/w3_mev.tsv": "4fe6bb5a8dc5f4cb22319287ccb9749cf267674bc22f215240058f236331fefd", "results/m6/sweeps/catalog.tsv": "c7b906bf2b31340fcab1f5ac0510a2916bcaadc822383a0125911048721d9cb2", "results/m6/sweeps/ratio_r_human1.parquet": "71267b89b247793898f6e0441612e83dab223c53a9e14b6c5fe95c3cf17b7f18", "results/w2/controls/line_sweeps.tsv": "404018a7ec576e3dcb1d0467f758dcf9653715e286636c5ee5119f5cb21af42e", "results/w2/floor/floor.tsv": "7f6f44ddbd1d82944560d7815f520bc904d41430d945d34d412e8da72434a4b2", "results/w2/floor/floor_mult.tsv": "c691d206f1c1b33ed5668b3e82b1ea71f10eee5f9927e2a7127300d4fbbc5e7b", "results/w2/floor/requirements.tsv": "8365032f180e4dd050ceeca50abae69f7211da5d52f5decb56c40dba2f5b74cc", "results/w2/ko/ratio_r_human1.parquet": "e8050295406794d739b071f669992063f03bebe6f98b47c296803bfe192722ad", "results/w2/media_library/compositions.tsv": "1ae56834254ba1991d25461e1d950962e00f6cd23a5f2ce0c72832d2b2cd8326", "results/w2/media_library/exchange_map.tsv": "b38111abb246e55955b4ca6b65869a3d8e0d84136679ab7c07f7549bf
repaired_reactions: none (generic parent; no context family, nothing pruned or re-opened)
flags: W3-D1;W3-MEV;W2-SHUF;W2-MOPEN

The model has 12971 reactions, 8455 metabolites and 2887 genes. Metabolites by compartment: cytosol 3341, extracellular 1660, endoplasmic reticulum 971, mitochondria 931, peroxisome 507, lysosome 452, Golgi apparatus 361, nucleus 212, inner mitochondria 20.

Subsystems (reactions, genes):
- Transport reactions: 4157, 563
- Exchange/demand reactions: 1658, 0
- Drug metabolism: 572, 55
- Fatty acid oxidation: 441, 70
- Bile acid biosynthesis: 256, 94
- Peptide metabolism: 242, 0
- Formation and hydrolysis of cholesterol esters: 179, 4
- Leukotriene metabolism: 170, 199
- Isolated: 158, 524
- Xenobiotics metabolism: 158, 110
- Phenylalanine, tyrosine and tryptophan biosynthesis: 157, 133
- Arachidonic acid metabolism: 138, 107
- Carnitine shuttle (endoplasmic reticular): 131, 7
- Sphingolipid metabolism: 131, 130
- Nucleotide metabolism: 125, 151
- Carnitine shuttle (mitochondrial): 112, 8
- Purine metabolism: 109, 136
- Glycerophospholipid metabolism: 102, 106
- Arginine and proline metabolism: 99, 58
- N-glycan metabolism: 95, 69
- Inositol phosphate metabolism: 93, 101
- Retinol metabolism: 93, 129
- Steroid metabolism: 92, 88
- Miscellaneous: 80, 95
- Tyrosine metabolism: 78, 60
- Pyrimidine metabolism: 76, 71
- Glycerolipid metabolism: 76, 65
- Keratan sulfate degradation: 76, 13
- Fatty acid biosynthesis: 75, 27
- Omega-3 fatty acid metabolism: 74, 52
- Prostaglandin biosynthesis: 71, 49
- Acyl-CoA hydrolysis: 68, 9
- Fatty acid activation (cytosolic): 67, 16
- Estrogen metabolism: 66, 68
- Folate metabolism: 64, 18
- Glycine, serine and threonine metabolism: 63, 59
- Eicosanoid metabolism: 60, 42
- Cholesterol metabolism: 60, 31
- Omega-6 fatty acid metabolism: 59, 38
- Keratan sulfate biosynthesis: 59, 22
- Carnitine shuttle (cytosolic): 57, 3
- Beta oxidation of even-chain fatty acids (mitochondrial): 57, 14
- Fatty acid activation (endoplasmic reticular): 55, 10
- Valine, leucine, and isoleucine metabolism: 53, 68
- Glycosphingolipid biosynthesis-lacto and neolacto series: 51, 27
- Vitamin E metabolism: 51, 55
- Fatty acid metabolism: 51, 7
- Beta oxidation of even-chain fatty acids (peroxisomal): 50, 9
- Blood group biosynthesis: 49, 16
- Pool reactions: 48, 11
- Cysteine and methionine metabolism: 46, 43
- Chondroitin / heparan sulfate biosynthesis: 45, 43
- Glycolysis / Gluconeogenesis: 44, 73
- Chondroitin sulfate degradation: 44, 17
- Lysine metabolism: 42, 49
- Alanine, aspartate and glutamate metabolism: 41, 35
- Starch and sucrose metabolism: 38, 31
- Amino sugar and nucleotide sugar metabolism: 38, 32
- Beta oxidation of unsaturated fatty acids (n-9) (peroxisomal): 38, 9
- Beta oxidation of odd-chain fatty acids (mitochondrial): 38, 11
- Glycosphingolipid biosynthesis-ganglio series: 37, 25
- Androgen metabolism: 36, 23
- Nicotinate and nicotinamide metabolism: 36, 46
- Protein degradation: 35, 20
- Linoleate metabolism: 35, 63
- Pyruvate metabolism: 34, 47
- Tricarboxylic acid cycle and glyoxylate/dicarboxylate metabolism: 34, 47
- Vitamin D metabolism: 34, 10
- Bile acid recycling: 33, 16
- Fatty acid biosynthesis (even-chain): 32, 6
- Fatty acid biosynthesis (unsaturated): 32, 15
- Glycosylphosphatidylinositol (GPI)-anchor biosynthesis: 31, 28
- Heparan sulfate degradation: 30, 13
- Fatty acid biosynthesis (odd-chain): 29, 1
- Porphyrin metabolism: 28, 22
- Cholesterol biosynthesis 1 (Bloch pathway): 27, 19
- Biopterin metabolism: 27, 12
- Pentose phosphate pathway: 26, 27
- Propanoate metabolism: 25, 43
- Glycosphingolipid metabolism: 25, 75
- Pantothenate and CoA metabolism: 25, 13
- Protein assembly: 24, 13
- Fructose and mannose metabolism: 23, 32
- Metabolism of other amino acids: 23, 28
- Beta oxidation of poly-unsaturated fatty acids (mitochondrial): 22, 8
- Galactose metabolism: 21, 26
- Aminoacyl-tRNA biosynthesis: 21, 21
- Acylglycerides metabolism: 21, 38
- Beta oxidation of unsaturated fatty acids (n-9) (mitochondrial): 21, 12
- Histidine metabolism: 20, 56
- Fatty acid elongation (even-chain): 20, 15
- Beta oxidation of phytanic acid (peroxisomal): 20, 13
- Serotonin and melatonin biosynthesis: 20, 54
- Phosphatidylinositol phosphate metabolism: 20, 22
- O-glycan metabolism: 19, 31
- Beta oxidation of di-unsaturated fatty acids (n-6) (peroxisomal): 18, 9
- Beta oxidation of di-unsaturated fatty acids (n-6) (mitochondrial): 18, 13
- Terpenoid backbone biosynthesis: 18, 15
- Artificial reactions: 18, 0
- Tryptophan metabolism: 17, 21
- Glutathione metabolism: 17, 32
- Beta oxidation of unsaturated fatty acids (n-7) (mitochondrial): 17, 12
- Pentose and glucuronate interconversions: 16, 14
- Beta-alanine metabolism: 16, 20
- Cholesterol biosynthesis 3 (Kandustch-Russell pathway): 16, 9
- Ether lipid metabolism: 16, 43
- Ascorbate and aldarate metabolism: 15, 10
- Beta oxidation of branched-chain fatty acids (mitochondrial): 13, 9
- Fatty acid elongation (odd-chain): 12, 15
- Fatty acid desaturation (even-chain): 12, 5
- Biotin metabolism: 12, 2
- Dietary fiber binding: 12, 0
- Glycosphingolipid biosynthesis-globo series: 11, 15
- Glucocorticoid biosynthesis: 11, 8
- Vitamin B6 metabolism: 11, 7
- Sulfur metabolism: 10, 10
- Oxidative phosphorylation: 10, 106
- ROS detoxification: 10, 4
- Ubiquinone synthesis: 10, 3
- Vitamin A metabolism: 10, 8
- Butanoate metabolism: 9, 18
- C5-branched dibasic acid metabolism: 9, 6
- Protein modification: 8, 8
- Carnitine shuttle (peroxisomal): 8, 7
- Beta oxidation of unsaturated fatty acids (n-7) (peroxisomal): 8, 9
- Riboflavin metabolism: 7, 13
- Thiamine metabolism: 7, 6
- Phenylalanine metabolism: 6, 3
- Lipoic acid metabolism: 4, 3
- Cholesterol biosynthesis 2: 4, 3
- Vitamin B12 metabolism: 4, 2
- Ubiquinone and other terpenoid-quinone biosynthesis: 4, 1
- Heme degradation: 3, 3
- Fatty acid desaturation (odd-chain): 2, 2
- Alkaloids biosynthesis: 2, 0
- Vitamin C metabolism: 2, 3
- Vitamin B2 metabolism: 2, 2
- Hippurate metabolism: 2, 0
- octane oxidation: 2, 3
- Toluene degradation: 2, 1
- Insect hormone biosynthesis: 2, 1
- Beta oxidation of odd-chain fatty acids (peroxisomal): 1, 0
- Glyoxylate and dicarboxylate metabolism: 1, 2
- Urea cycle: 1, 0
- Triacylglycerol synthesis: 1, 0
- Fatty acid degradation: 1, 1
- Pentose Phosphate Pathway: 1, 2

Biomass reaction Generic Human Biomass Reaction: 0.505626 alanine [cytosol] + 0.35926 arginine [cytosol] + 0.279425 asparagine [cytosol] + 0.352607 aspartate [cytosol] + 20.7045 ATP [cytosol] + 0.020401 cholesterol [cytosol] + 0.011658 CL pool [cytosol] + 0.039036 CTP [cytosol] + 0.046571 cysteine [cytosol] + 0.013183 dATP [nucleus] + 0.009442 dCTP [nucleus] + 0.009898 dGTP [nucleus] + 0.013091 dTTP [nucleus] + 0.275194 glucose-6-phosphate [cytosol] + 0.385872 glutamate [cytosol] + 0.325996 glutamine [cytosol] + 0.538891 glycine [cytosol] + 0.036117 GTP [cytosol] + 20.6508 H2O [cytosol] + 0.126406 histidine [cytosol] + 0.286078 isoleucine [cytosol] + 0.545544 leucine [cytosol] + 0.592114 lysine [cytosol] + 0.153018 methionine [cytosol] + 0.154463 PC-LD pool [cytosol] + 0.055374 PE-LD pool [cytosol] + 0.259466 phenylalanine [cytosol] + 0.023315 PI pool [cytosol] + 0.412484 proline [cytosol] + 0.005829 PS-LD pool [cytosol] + 0.392525 serine [cytosol] + 0.017486 SM pool [cytosol] + 0.31269 threonine [cytosol] + 0.013306 tryptophan [cytosol] + 0.159671 tyrosine [cytosol] + 0.053446 UTP [cytosol] + 0.352607 valine [cytosol] + 0.002914 PG-CL pool [cytosol] => 20.6508 ADP [cytosol] + 20.6508 H+ [cytosol] + 20.6508 Pi [cytosol] + biomass [cytosol]

Biomass reaction Biomass maintenance reaction without replication precursors: 0.50563 alanine + 0.35926 arginine + 0.27942 asparagine + 0.35261 aspartate + 20.7045 ATP + 0.020401 cholesterol + 0.011658 CL pool + 0.039036 CTP + 0.046571 cysteine + 0.27519 glucose-6-phosphate + 0.38587 glutamate + 0.326 glutamine + 0.53889 glycine + 0.036117 GTP + 20.6508 H2O + 0.12641 histidine + 0.28608 isoleucine + 0.54554 leucine + 0.59211 lysine + 0.15302 methionine + 0.15446 PC-LD pool + 0.055374 PE-LD pool + 0.25947 phenylalanine + 0.023315 PI pool + 0.41248 proline + 0.005829 PS-LD pool + 0.39253 serine + 0.017486 SM pool + 0.31269 threonine + 0.013306 tryptophan + 0.15967 tyrosine + 0.053446 UTP + 0.35261 valine + 0.002914 PG-CL pool => 20.6508 ADP + 20.6508 H+ + 20.6508 Pi + biomass